Pathway: Phenazine biosynthesis - Acinetobacter sp. C32I
KEGG pathway accx00405
Organism: Acinetobacter sp. C32I
Derived from the reference map by orthology, which does not show that the pathway is active here.
Only part of this genome's gene assignments is listed here.
Class: Metabolism > Biosynthesis of other secondary metabolites

Reactions
  Chorismate => Anthranilate. Chorismate + L-Glutamine <=> Anthranilate + Pyruvate + L-Glutamate (R00986, EC 4.1.3.27). Catalysed by anthranilate synthase component I: trpE (NDN13_15960).
